Rectum.out.p_ctg.gfa.seq.fa.len.linear.fa.bin.1282 (ParkinsonLab/ChickenGIT_modeling): PEPTIDOGLYCANSYN-PWY2
Organism: an organism or community that the file does not name
13 reactions and 11 genes.
The model file names no subsystems; reactions are grouped by the subsystem or pathway that their identifiers have in BiGG, VMH, KEGG or MetaCyc, so a group may be only a fragment of its pathway.

reaction | equation | compartment | EC | gene rule | PMID
rxn00461_c0: Phosphoenolpyruvate:UDP-N-acetyl-D-glucosamine 1-carboxyvinyl-transferase | Phosphoenolpyruvate + UDP-N-acetylglucosamine → Phosphate + UDP-N-acetylglucosamine enolpyruvate | cytosol | 2.5.1.7 | Rectum_out_p_ctg_gfa_seq_fa_len_linear_f_959607_960866 | -
rxn02284_c0: UDP-N-acetylmuramate:NADP+ oxidoreductase | H+ + UDP-N-acetylglucosamine enolpyruvate + NADH → NAD + UDP-MurNAc | cytosol | 1.3.1.98, 1.1.1.158 | Rectum_out_p_ctg_gfa_seq_fa_len_linear_f_153854_154747 | -
rxn02286_c0: UDP-N-acetylmuramate:L-alanine ligase (ADP-forming) | ATP + UDP-MurNAc + L-Alanine → ADP + Phosphate + H+ + UDP-N-acetylmuramoyl-L-alanine | cytosol | 6.3.2.8 | Rectum_out_p_ctg_gfa_seq_fa_len_linear_f_1132456_1133466 | -
rxn02008_c0: UDP-N-acetylmuramoyl-L-alanine:D-glutamate ligase(ADP-forming) | ATP + D-Glutamate + UDP-N-acetylmuramoyl-L-alanine → ADP + Phosphate + H+ + UDP-N-acetylmuramoyl-L-alanyl-D-glutamate | cytosol | 6.3.2.9 | Rectum_out_p_ctg_gfa_seq_fa_len_linear_f_635821_634493 | -
rxn02011_c0: UDP-N-acetylmuramoyl-L-alanyl-D-glutamate:(L)-meso-2,6-diaminoheptanedioate gamma-ligase (ADP-forming) | ATP + UDP-N-acetylmuramoyl-L-alanyl-D-glutamate + meso-2,6-Diaminopimelate → ADP + Phosphate + H+ + UDP-N-acetylmuramoyl-L-alanyl-D-gamma-glutamyl-meso-2-6-diaminopimelate | cytosol | 6.3.2.13 | Rectum_out_p_ctg_gfa_seq_fa_len_linear_f_372726_371398 or Rectum_out_p_ctg_gfa_seq_fa_len_linear_f_420595_419258 | -
rxn03164_c0: UDP-N-acetylmuramoyl-L-alanyl-D-glutamyl-meso-2,6-diaminoheptanedioate:D-alanyl-D-alanine ligase(ADP-forming) | ATP + Ala-Ala + UDP-N-acetylmuramoyl-L-alanyl-D-gamma-glutamyl-meso-2-6-diaminopimelate → ADP + Phosphate + H+ + UDP-N-acetylmuramoyl-L-alanyl-D-glutamyl-6-carboxy-L-lysyl-D-alanyl- D-alanine | cytosol | 6.3.2.10 | Rectum_out_p_ctg_gfa_seq_fa_len_linear_f_75412_76758 | -
rxn03904_c0: UDP-N-acetylmuramoyl-L-alanyl-gamma-D-glutamyl-meso-2,6-diaminopimeloyl-D-alanyl-D-alanine:undecaprenyl-phosphate phospho-N-acetylmuramoyl-pentapeptide-transferase | UDP-N-acetylmuramoyl-L-alanyl-D-glutamyl-6-carboxy-L-lysyl-D-alanyl- D-alanine + Undecaprenylphosphate ⇌ UMP + Undecaprenyl-diphospho-N-acetylmuramoyl-L-alanyl-D-glutamyl-meso-2-6-diaminopimeloyl-D-alanyl-D-alanine | cytosol | 2.7.8.13 | Rectum_out_p_ctg_gfa_seq_fa_len_linear_f_149131_150099 | -
rxn03903_c0: UDPMurAc(oyl-L-Ala-D-gamma-Glu-L-Lys-D-Ala-D-Ala):undecaprenyl-phosphate phospho-N-acetylmuramoyl-pentapeptide-transferase | Undecaprenylphosphate + UDPMurAc(oyl-L-Ala-D-gamma-Glu-L-Lys-D-Ala-D-Ala) ⇌ UMP + MurAc(oyl-L-Ala-D-gamma-Glu-L-Lys-D-Ala-D-Ala)-diphospho- undecaprenol | cytosol | 2.7.8.13 | Rectum_out_p_ctg_gfa_seq_fa_len_linear_f_149131_150099 | -
rxn03933_c0: UDP-N-acetyl-D-glucosamine:N-acetyl-alpha-D-muramyl(oyl-L-Ala-gamma-D-Glu-L-Lys-D-Ala-D-Ala)-diphosphoundecaprenol 4-beta-N-acetylglucosaminlytransferase | UDP-N-acetylglucosamine + MurAc(oyl-L-Ala-D-gamma-Glu-L-Lys-D-Ala-D-Ala)-diphospho- undecaprenol ⇌ UDP + Undecaprenyl-diphospho-N-acetylmuramoyl-(N-acetylglucosamine)-L-alanyl-gamma-D-glutamyl-L-lysyl-D-alanyl-D-alanine | cytosol | 2.4.1.227 | Rectum_out_p_ctg_gfa_seq_fa_len_linear_f_152773_153840 | -
rxn03408_c0: UDP-N-acetyl-D-glucosamine:undecaprenyl-diphospho-N-acetylmuramoyl-L-alanyl-gamma-D-glutamyl-meso-2,6-diaminopimeloyl-D-alanyl-D-alanine 4-beta-N-acetylglucosaminlytransferase | UDP-N-acetylglucosamine + Undecaprenyl-diphospho-N-acetylmuramoyl-L-alanyl-D-glutamyl-meso-2-6-diaminopimeloyl-D-alanyl-D-alanine ⇌ UDP + Undecaprenyl-diphospho-N-acetylmuramoyl--N-acetylglucosamine-L-ala-D-glu-meso-2-6-diaminopimeloyl-D-ala-D-ala | cytosol | 2.4.1.227 | Rectum_out_p_ctg_gfa_seq_fa_len_linear_f_152773_153840 | -
rxn02285_c0: UDP-N-acetylmuramate:NADP+ oxidoreductase | H+ + UDP-N-acetylglucosamine enolpyruvate + NADPH → NADP + UDP-MurNAc | cytosol | 1.3.1.98, 1.1.1.158 | Rectum_out_p_ctg_gfa_seq_fa_len_linear_f_153854_154747 | -
rxn00851_c0: D-AlanineD-Alanine ligase (ADP-forming) | ATP + 2 D-Alanine → ADP + Phosphate + H+ + Ala-Ala | cytosol | 6.3.2.4 | Rectum_out_p_ctg_gfa_seq_fa_len_linear_f_1054679_1055659 or Rectum_out_p_ctg_gfa_seq_fa_len_linear_f_659479_658385 | -
rxn03140_c0: UDP-N-acetylmuramoyl-L-alanyl-D-glutamyl-L-lysine:alanyl-D-alanine ligase (ADP-forming) | ATP + Ala-Ala + UDP-N-acetylmuramoyl-L-alanyl-D-glutamyl-L-lysine → ADP + Phosphate + H+ + UDP-N-acetylmuramoyl-L-alanyl-D-glutamyl-L-lysyl-D-alanyl-D-alanine | cytosol | 6.3.2.10 | Rectum_out_p_ctg_gfa_seq_fa_len_linear_f_75412_76758 | -